1122125.13 (emmamglass/ProbioticsAndWomensHealth): D-Alanine metabolism
Organism: Inquilinus limosus DSM 16000
4 reactions and 10 genes.
The model file names no subsystems; reactions are grouped by the subsystem or pathway that their identifiers have in BiGG, VMH, KEGG or MetaCyc, so a group may be only a fragment of its pathway.
Identifiers like cfu:CFU_4227 are KEGG genes, often of other species, which seem to stand in for this genome's matching genes.

1. ALAR, EC 5.1.1.1
   L-Alanine <=> D-Alanine  (cytosol)
   Genes: cfu:CFU_4227 or ali:AZOLI_p50284 or rrs:RoseRS_2559

2. D-Alanine Aminotransferase, EC 2.6.1.21
   2-Oxoglutarate + D-Alanine <=> Pyruvate + D-Glutamate  (cytosol)
   Genes: aoz:HUE56_25445 or rce:RC1_0133 or shum:STHU_25910

3. D-Alanine:poly(ribitol phosphate) ligase (AMP-forming), EC 6.1.1.13
   (Ribitol phosphate)n + ATP + D-Alanine <=> O-D-Alanyl-poly(ribitol phosphate) + PPi + AMP + H+  (cytosol)
   Genes: haxi:HAALTHF_51120n

4. ALAALAr, EC 6.3.2.4
   ATP + 2 D-Alanine => ADP + Phosphate + H+ + Ala-Ala  (cytosol)
   Genes: csu:CSUB_C0972 or nao:Y958_10030 or mmn:midi_01206